One subsystem of Genome-scale model of Yarrowia lipolytica W29 (yhong075-sketch/iyali26_gem), a genome-scale metabolic model of Yarrowia lipolytica: 7 reactions.

- phosphatidate [endosomal membrane] <=> phosphatidate [vacuolar membrane]. phosphatidate transport, ER membrane-vacuolar membrane, no gene assigned.
- 1-phosphatidyl-1D-myo-inositol [endosomal membrane] <=> 1-phosphatidyl-1D-myo-inositol [vacuolar membrane]. 1-phosphatidyl-1D-myo-inositol transport, ER membrane-vacuolar membrane, no gene assigned.
- phosphatidyl-L-serine [endosomal membrane] <=> phosphatidyl-L-serine [vacuolar membrane]. phosphatidyl-L-serine transport, ER membrane-vacuolar membrane, no gene assigned.
- phosphatidylethanolamine [vacuolar membrane] <=> phosphatidylethanolamine [endosomal membrane]. phosphatidylethanolamine transport, vacuolar membrane-ER membrane, no gene assigned.
- 1-phosphatidyl-1D-myo-inositol 3-phosphate [vacuolar membrane] <=> 1-phosphatidyl-1D-myo-inositol 3-phosphate [endosomal membrane]. 1-phosphatidyl-1D-myo-inositol 3-phosphate transport, vacuolar membrane-ER membrane, no gene assigned.
- 1-phosphatidyl-1D-myo-inositol 3-phosphate [vacuolar membrane] <=> 1-phosphatidyl-1D-myo-inositol 3-phosphate [Golgi membrane]. 1-phosphatidyl-1D-myo-inositol 3-phosphate transport, vacuolar membrane-Golgi membrane, no gene assigned.
- 1-phosphatidyl-1D-myo-inositol 3,5-bisphosphate [vacuolar membrane] <=> 1-phosphatidyl-1D-myo-inositol 3,5-bisphosphate [endosome]. 1-phosphatidyl-1D-myo-inositol 3,5-bisphosphate transport, vacuolar membrane-cell envelope, no gene assigned.

Subsystem: Transport, ER membrane to vacuolar membrane